One subsystem of bin53.fa_assembly.RAST.mdl (vicru93/Community-scale-metabolic-modelling-in-AD), a genome-scale metabolic model of an organism or community that the file does not name: 22 reactions and 12 genes.
The model file names no subsystems; reactions are grouped by the subsystem or pathway that their identifiers have in BiGG, VMH, KEGG or MetaCyc, so a group may be only a fragment of its pathway.

reaction | equation | compartment | EC | gene rule | PMID
adenosylcobyric acid:(R)-1-aminopropan-2-yl phosphate ligase | ATP + (R)-1-Aminopropan-2-yl phosphate + Adenosylcobyric acid => ADP + Phosphate + H+ + Adenosyl cobinamide phosphate | cytosol | 6.3.1.10 | bin53.fa_assembly.RAST.CDS.1306 and bin53.fa_assembly.RAST.CDS.1306_mRNA | -
Adenosyl cobinamide phosphate guanyltransferase | GTP + Adenosyl cobinamide phosphate => PPi + H+ + Adenosylcobinamide-GDP | cytosol | 2.7.7.62 | - | -
Adenosylcobalamin 5'-phosphate synthase | alpha-Ribazole + Adenosylcobinamide-GDP <=> H+ + GMP + Calomide | cytosol | 2.7.8.26 | bin53.fa_assembly.RAST.CDS.1987_mRNA and bin53.fa_assembly.RAST.CDS.1987 | -
ATP:cob(I)alamin Co-beta-adenosyltransferase | ATP + Cbl <=> Calomide + Triphosphate | cytosol | 2.5.1.17 | bin53.fa_assembly.RAST.CDS.1985 | -
[c0] | 2 ATP + Reduced-Flavoproteins + 2 Cbi(II) <=> 3 H+ + 2 Triphosphate + 2 Adenosyl cobinamide + Oxidized-Flavoproteins | cytosol | 2.5.1.17 | bin53.fa_assembly.RAST.CDS.1985 | -
Adenosyl cobinamide kinase | ATP + Adenosyl cobinamide => ADP + H+ + Adenosyl cobinamide phosphate | cytosol | 2.7.1.156 | - | -
ATP:cob(I)yrinic acid-a,c-diamide Cobeta-adenosyltransferase | ATP + H+ + Cob(I)yrinate diamide => Triphosphate + Adenosyl cobyrinate diamide | cytosol | 2.5.1.17 | bin53.fa_assembly.RAST.CDS.1985 | -
5-aminolevulinate hydro-lyase (adding 5-aminolevulinate and cyclizing; porphobilinogen-forming) | 2 5-Aminolevulinate => 2 H2O + H+ + Porphobilinogen | cytosol | 4.2.1.24 | bin53.fa_assembly.RAST.CDS.1609_mRNA and bin53.fa_assembly.RAST.CDS.1609 | -
porphobilinogen:(4-[2-carboxyethyl]-3-[carboxymethyl]pyrrol-2-yl)methyltransferase (hydrolysing) | H2O + 4 Porphobilinogen => Hydroxymethylbilane + 4 NH3 | cytosol | 2.5.1.61, 4.3.1.8 | - | -
Hydroxymethylbilane hydro-lyase(cyclizing) | Hydroxymethylbilane => UroporphyrinogenIII + H2O | cytosol | 4.2.1.75 | - | -
S-Adenosyl-L-methionine:uroporphyrin-III C-methyltransferase | 2 S-Adenosyl-L-methionine + UroporphyrinogenIII => 2 S-Adenosyl-homocysteine + H+ + Precorrin 2 | cytosol | 2.1.1.107 | - | -
S-Adenosyl-L-methionine:uroporphyrin-III C-methyltransferase | Precorrin 2 + NAD => Sirohydrochlorin + NADH + 2 H+ | cytosol | 1.3.1.76 | - | -
S-Adenosyl-L-methionine:uroporphyrin-III C-methyltransferase | Sirohydrochlorin + Fe2+ => 2 H+ + Siroheme | cytosol | 4.99.1.4 | - | -
Uroporphyrinogen-III carboxy-lyase | 4 H+ + UroporphyrinogenIII => 4 CO2 + CoproporphyrinogenIII | cytosol | 4.1.1.37 | - | -
Coproporphyrinogen:oxygen oxidoreductase(decarboxylating) | CoproporphyrinogenIII + O2 + 2 H+ => 2 H2O + 2 CO2 + ProtoporphyrinogenIX | cytosol | 1.3.3.3 | - | -
(S)-4-Amino-5-oxopentanoate 4,5-aminomutase | 5-Aminolevulinate <=> L-Glutamate1-semialdehyde | cytosol | 5.4.3.8 | bin53.fa_assembly.RAST.CDS.2665_mRNA and bin53.fa_assembly.RAST.CDS.2665 | -
ATP:cobinamide Cobeta-adenosyltransferase | ATP + H+ + Cobinamide => Triphosphate + Adenosyl cobinamide | cytosol | 2.5.1.17 | bin53.fa_assembly.RAST.CDS.1985 or bin53.fa_assembly.RAST.CDS.1985 | -
Nicotinate-nucleotide:dimethylbenzimidazole phospho-D-ribosyltransferase | Nicotinate ribonucleotide + Dimethylbenzimidazole <=> H+ + Niacin + alpha-Ribazole 5'-phosphate | cytosol | 2.4.2.21 | bin53.fa_assembly.RAST.CDS.1986_mRNA and bin53.fa_assembly.RAST.CDS.1986 | -
alpha-ribazole 5-phosphate phosphatase | H2O + alpha-Ribazole 5'-phosphate => Phosphate + alpha-Ribazole | cytosol | 3.1.3.73 | - | -
adenosylcobyric acid:(R)-1-aminopropan-2-ol ligase (ADP-forming) | ATP + 1-Aminopropan-2-ol + Adenosylcobyric acid => ADP + Phosphate + H+ + Adenosyl cobinamide | cytosol | 6.3.1.10 | bin53.fa_assembly.RAST.CDS.1306 and bin53.fa_assembly.RAST.CDS.1306_mRNA | -
protoheme ferro-lyase (protoporphyrin-forming) | Protoporphyrin + Fe2+ => Heme + 2 H+ | cytosol | 4.99.1.1 | - | -
protoheme IX farnesyltransferase | H2O + Heme + Farnesyldiphosphate => PPi + H+ + hemeO | cytosol | 2.5.1.- | bin53.fa_assembly.RAST.CDS.824 | -

Genes: bin53.fa_assembly.RAST.CDS.1306, bin53.fa_assembly.RAST.CDS.1306_mRNA, bin53.fa_assembly.RAST.CDS.1985, bin53.fa_assembly.RAST.CDS.1609_mRNA, bin53.fa_assembly.RAST.CDS.1609, bin53.fa_assembly.RAST.CDS.2665_mRNA, bin53.fa_assembly.RAST.CDS.2665, bin53.fa_assembly.RAST.CDS.1987_mRNA, bin53.fa_assembly.RAST.CDS.1987, bin53.fa_assembly.RAST.CDS.1986_mRNA, bin53.fa_assembly.RAST.CDS.1986, bin53.fa_assembly.RAST.CDS.824

Subsystem: Porphyrin and chlorophyll metabolism